FAO-PWY, PWY-5138 in an organism or community that the file does not name
Subsystem of Generated from BioCyc Pathway/Genome Database (djinnome/ypes214092cyc), a genome-scale metabolic model of an organism or community that the file does not name. It holds 14 reactions and 3 genes.

reaction | equation | compartment | EC | gene rule | PMID
OHBUTYRYL-COA-EPIM-RXN-POLYMER-INST-D-3-HYDROXYACYL-COA-C2-H4//OH-HEXANOYL-COA.56. | POLYMER-INST-D-3-HYDROXYACYL-COA-C2-H4 → (S)-3-hydroxyhexanoyl-CoA | CCO-CYTOSOL | 5.1.2.3 | (YPO2747) or (YPO3766) | -
OHBUTYRYL-COA-EPIM-RXN-POLYMER-INST-D-3-HYDROXYACYL-COA-C4-H8//CPD0-2224.50. | POLYMER-INST-D-3-HYDROXYACYL-COA-C4-H8 → (S)-3-hydroxyoctanoyl-CoA | CCO-CYTOSOL | 5.1.2.3 | (YPO2747) or (YPO3766) | -
OHBUTYRYL-COA-EPIM-RXN-CPD-12777//CPD0-2244.21. | (R)-3-hydroxydecanoyl-CoA → (S)-3-hydroxydecanoyl-CoA | CCO-CYTOSOL | 5.1.2.3 | (YPO2747) or (YPO3766) | -
OHBUTYRYL-COA-EPIM-RXN-POLYMER-INST-D-3-HYDROXYACYL-COA-C8-H16//POLYMER-INST-L-3-HYDROXYACYL-COA-C8-H16.81. | POLYMER-INST-D-3-HYDROXYACYL-COA-C8-H16 → POLYMER-INST-L-3-HYDROXYACYL-COA-C8-H16 | CCO-CYTOSOL | 5.1.2.3 | (YPO2747) or (YPO3766) | -
OHBUTYRYL-COA-EPIM-RXN-POLYMER-INST-D-3-HYDROXYACYL-COA-C10-H20//POLYMER-INST-L-3-HYDROXYACYL-COA-C10-H20.83. | POLYMER-INST-D-3-HYDROXYACYL-COA-C10-H20 → POLYMER-INST-L-3-HYDROXYACYL-COA-C10-H20 | CCO-CYTOSOL | 5.1.2.3 | (YPO2747) or (YPO3766) | -
OHBUTYRYL-COA-EPIM-RXN-POLYMER-INST-D-3-HYDROXYACYL-COA-C12-H24//POLYMER-INST-L-3-HYDROXYACYL-COA-C12-H24.83. | POLYMER-INST-D-3-HYDROXYACYL-COA-C12-H24 → POLYMER-INST-L-3-HYDROXYACYL-COA-C12-H24 | CCO-CYTOSOL | 5.1.2.3 | (YPO2747) or (YPO3766) | -
OHBUTYRYL-COA-EPIM-RXN-CPD-10261//POLYMER-INST-L-3-HYDROXYACYL-COA-C14-H28.52. | (3R)-3-hydroxy-stearoyl-CoA → POLYMER-INST-L-3-HYDROXYACYL-COA-C14-H28 | CCO-CYTOSOL | 5.1.2.3 | (YPO2747) or (YPO3766) | -
OHBUTYRYL-COA-EPIM-RXN-POLYMER-INST-D-3-HYDROXYACYL-COA-C16-H32//POLYMER-INST-L-3-HYDROXYACYL-COA-C16-H32.83. | POLYMER-INST-D-3-HYDROXYACYL-COA-C16-H32 → POLYMER-INST-L-3-HYDROXYACYL-COA-C16-H32 | CCO-CYTOSOL | 5.1.2.3 | (YPO2747) or (YPO3766) | -
ENOYL-COA-HYDRAT-RXN-OH-HEXANOYL-COA//POLYMER-INST-TRANS-D2-ENOYL-COA-C2-H4/WATER.61. | POLYMER-INST-TRANS-D2-ENOYL-COA-C2-H4 + H2O → (S)-3-hydroxyhexanoyl-CoA | CCO-CYTOSOL | 4.2.1.17 | (YPO1458) or (YPO2747) or (YPO3766) | -
ENOYL-COA-HYDRAT-RXN-POLYMER-INST-L-3-HYDROXYACYL-COA-C8-H16//CPD-7222/WATER.56. | 2-trans-dodecenoyl-CoA + H2O → POLYMER-INST-L-3-HYDROXYACYL-COA-C8-H16 | CCO-CYTOSOL | 4.2.1.17 | (YPO1458) or (YPO2747) or (YPO3766) | -
ENOYL-COA-HYDRAT-RXN-POLYMER-INST-L-3-HYDROXYACYL-COA-C10-H20//POLYMER-INST-TRANS-D2-ENOYL-COA-C10-H20/WATER.88. | POLYMER-INST-TRANS-D2-ENOYL-COA-C10-H20 + H2O → POLYMER-INST-L-3-HYDROXYACYL-COA-C10-H20 | CCO-CYTOSOL | 4.2.1.17 | (YPO1458) or (YPO2747) or (YPO3766) | -
ENOYL-COA-HYDRAT-RXN-POLYMER-INST-L-3-HYDROXYACYL-COA-C12-H24//POLYMER-INST-TRANS-D2-ENOYL-COA-C12-H24/WATER.88. | POLYMER-INST-TRANS-D2-ENOYL-COA-C12-H24 + H2O → POLYMER-INST-L-3-HYDROXYACYL-COA-C12-H24 | CCO-CYTOSOL | 4.2.1.17 | (YPO1458) or (YPO2747) or (YPO3766) | -
ENOYL-COA-HYDRAT-RXN-POLYMER-INST-L-3-HYDROXYACYL-COA-C14-H28//CPD-10262/WATER.58. | trans-octadec-2-enoyl-CoA + H2O → POLYMER-INST-L-3-HYDROXYACYL-COA-C14-H28 | CCO-CYTOSOL | 4.2.1.17 | (YPO1458) or (YPO2747) or (YPO3766) | -
ENOYL-COA-HYDRAT-RXN-POLYMER-INST-L-3-HYDROXYACYL-COA-C16-H32//CPD-14928/WATER.58. | phytenoyl-CoA + H2O → POLYMER-INST-L-3-HYDROXYACYL-COA-C16-H32 | CCO-CYTOSOL | 4.2.1.17 | (YPO1458) or (YPO2747) or (YPO3766) | -

Genes: YPO2747, YPO3766, YPO1458